One subsystem of KBase model GCF_000024965.1, a genome-scale metabolic model of Xylanimonas cellulosilytica DSM 15894: 55 reactions and 63 genes.
The model file names no subsystems; reactions are grouped by the subsystem or pathway that their identifiers have in BiGG, VMH, KEGG or MetaCyc, so a group may be only a fragment of its pathway.

1. L-methionine R-oxide transport via ABC system
   H2O [cytosol] + ATP [cytosol] + L-methionine R-oxide [extracellular space] -> ADP [cytosol] + Phosphate [cytosol] + H+ [cytosol] + L-methionine R-oxide [cytosol]
   Genes: XCEL_RS01265 and XCEL_RS03655 and XCEL_RS01275 and XCEL_RS03675

2. Lead (Pb+2) ABC transporter
   H2O [cytosol] + ATP [cytosol] + Pb [cytosol] -> ADP [cytosol] + Phosphate [cytosol] + H+ [cytosol] + Pb [extracellular space]
   Genes: XCEL_RS16375 and XCEL_RS10980

3. oligopeptide-transporting ATPase, EC 3.6.3.23, 3.A.1.5.-
   H2O [cytosol] + ATP [cytosol] + L-alanylglycine [extracellular space] -> ADP [cytosol] + Phosphate [cytosol] + H+ [cytosol] + L-alanylglycine [cytosol]
   Genes: (XCEL_RS09265 and XCEL_RS04775 and XCEL_RS04655) or (XCEL_RS09275 and XCEL_RS04790) or (XCEL_RS09270 and XCEL_RS04770) or XCEL_RS15915 or (XCEL_RS04755 and XCEL_RS09285 and XCEL_RS04780)

4. Dipeptide transport via ABC system (ala-thr), EC 3.A.1.5.-
   H2O [cytosol] + ATP [cytosol] + ala-L-Thr-L [extracellular space] -> ADP [cytosol] + Phosphate [cytosol] + H+ [cytosol] + ala-L-Thr-L [cytosol]
   Genes: (XCEL_RS04775 and XCEL_RS04655 and XCEL_RS09265) or (XCEL_RS09275 and XCEL_RS04790) or (XCEL_RS09270 and XCEL_RS04770) or XCEL_RS15915 or (XCEL_RS04755 and XCEL_RS09285 and XCEL_RS04780)

5. phosphate ABC transporter permease protein
   PPi [cytosol] + H+ [cytosol] -> PPi [extracellular space] + H+ [extracellular space]
   Genes: XCEL_RS01520

6. Dipeptide transport via ABC system (ala-glu), EC 3.A.1.5.-
   H2O [cytosol] + ATP [cytosol] + ala-L-glu-L [extracellular space] -> ADP [cytosol] + Phosphate [cytosol] + H+ [cytosol] + ala-L-glu-L [cytosol]
   Genes: (XCEL_RS09265 and XCEL_RS04775 and XCEL_RS04655) or (XCEL_RS09275 and XCEL_RS04790) or (XCEL_RS09270 and XCEL_RS04770) or XCEL_RS15915 or (XCEL_RS04755 and XCEL_RS09285 and XCEL_RS04780)

7. salicin transport via PEP:Pyr PTS
   Phosphoenolpyruvate [cytosol] + Salicin [extracellular space] <-> Pyruvate [cytosol] + Salicin-6P [cytosol]
   Genes: XCEL_RS16080

8. ATP phosphohydrolase (disaccharide-importing), EC 3.6.3.18
   H2O [cytosol] + ATP [cytosol] + LACT [extracellular space] -> ADP [cytosol] + Phosphate [cytosol] + H+ [cytosol] + LACT [cytosol]
   Genes: XCEL_RS13335 and XCEL_RS12770 and XCEL_RS04485 and XCEL_RS04495 and XCEL_RS04490

9. oligopeptide-transporting ATPase, EC 3.6.3.23, 3.A.1.5.-
   H2O [cytosol] + ATP [cytosol] + Cys-Gly [extracellular space] -> ADP [cytosol] + Phosphate [cytosol] + H+ [cytosol] + Cys-Gly [cytosol]
   Genes: (XCEL_RS09265 and XCEL_RS04775 and XCEL_RS04655) or (XCEL_RS09275 and XCEL_RS04790) or (XCEL_RS09270 and XCEL_RS04770) or XCEL_RS15915 or (XCEL_RS04755 and XCEL_RS09285 and XCEL_RS04780)

10. Ammonia transport via diffusion
   NH3 [extracellular space] <-> NH3 [cytosol]
   Genes: XCEL_RS05835

11. hexanesulfonate transport via ABC system
   H2O [cytosol] + ATP [cytosol] + hexanesulfonate [extracellular space] -> ADP [cytosol] + Phosphate [cytosol] + H+ [cytosol] + hexanesulfonate [cytosol]
   Genes: XCEL_RS02200 and XCEL_RS02190 and XCEL_RS02195 and XCEL_RS02145 and XCEL_RS02135 and XCEL_RS02140

12. oligopeptide-transporting ATPase, EC 3.6.3.23, 3.A.1.5.-
   H2O [cytosol] + ATP [cytosol] + Gly-Met [extracellular space] -> ADP [cytosol] + Phosphate [cytosol] + H+ [cytosol] + Gly-Met [cytosol]
   Genes: (XCEL_RS09265 and XCEL_RS04775 and XCEL_RS04655) or (XCEL_RS09275 and XCEL_RS04790) or (XCEL_RS09270 and XCEL_RS04770) or XCEL_RS15915 or (XCEL_RS04755 and XCEL_RS09285 and XCEL_RS04780)

13. cytochrome oxidase bo3 (ubiquinol-8: 2.5 protons)
   0.5 O2 [cytosol] + 2.5 H+ [cytosol] + Ubiquinol-8 [cytosol] -> H2O [cytosol] + 2.5 H+ [extracellular space] + Ubiquinone-8 [cytosol]
   Genes: (XCEL_RS11400 and XCEL_RS11405) or XCEL_RS04945 or (XCEL_RS10105 and XCEL_RS10110) or (XCEL_RS11415 and XCEL_RS11410)

14. oligopeptide-transporting ATPase, EC 3.6.3.23, 3.A.1.5.-
   H2O [cytosol] + ATP [cytosol] + ala-L-asp-L [extracellular space] -> ADP [cytosol] + Phosphate [cytosol] + H+ [cytosol] + ala-L-asp-L [cytosol]
   Genes: (XCEL_RS04775 and XCEL_RS09265 and XCEL_RS04655) or (XCEL_RS09275 and XCEL_RS04790) or (XCEL_RS09270 and XCEL_RS04770) or XCEL_RS15915 or (XCEL_RS04755 and XCEL_RS09285 and XCEL_RS04780)

15. Gly-Phe ABC transporters, EC 3.A.1.5.-
   H2O [cytosol] + ATP [cytosol] + Gly-Phe [extracellular space] -> ADP [cytosol] + Phosphate [cytosol] + H+ [cytosol] + Gly-Phe [cytosol]
   Genes: (XCEL_RS09265 and XCEL_RS04775 and XCEL_RS04655) or (XCEL_RS09275 and XCEL_RS04790) or (XCEL_RS09270 and XCEL_RS04770) or XCEL_RS15915 or (XCEL_RS04755 and XCEL_RS09285 and XCEL_RS04780)

16. ferrichrome transport via ABC system
   H2O [cytosol] + ATP [cytosol] + Ferrichrome [extracellular space] -> ADP [cytosol] + Phosphate [cytosol] + H+ [cytosol] + Ferrichrome [cytosol]
   Genes: XCEL_RS15330 and XCEL_RS15325 and XCEL_RS15310 and XCEL_RS15320

17. Butyro-betaine ABC transport
   H2O [cytosol] + ATP [cytosol] + Butyro-betaine [extracellular space] -> ADP [cytosol] + Phosphate [cytosol] + H+ [cytosol] + Butyro-betaine [cytosol]
   Genes: XCEL_RS12740

18. Gly-Cys ABC transporters, EC 3.A.1.5.-
   H2O [cytosol] + ATP [cytosol] + Gly-Cys [extracellular space] -> ADP [cytosol] + Phosphate [cytosol] + H+ [cytosol] + Gly-Cys [cytosol]
   Genes: (XCEL_RS04775 and XCEL_RS04655 and XCEL_RS09265) or (XCEL_RS09275 and XCEL_RS04790) or (XCEL_RS09270 and XCEL_RS04770) or XCEL_RS15915 or (XCEL_RS04755 and XCEL_RS09285 and XCEL_RS04780)

19. oligopeptide-transporting ATPase, EC 3.6.3.23, 3.A.1.5.-
   H2O [cytosol] + ATP [cytosol] + Gly-Gln [extracellular space] -> ADP [cytosol] + Phosphate [cytosol] + H+ [cytosol] + Gly-Gln [cytosol]
   Genes: (XCEL_RS04775 and XCEL_RS04655 and XCEL_RS09265) or (XCEL_RS09275 and XCEL_RS04790) or (XCEL_RS09270 and XCEL_RS04770) or XCEL_RS15915 or (XCEL_RS04755 and XCEL_RS09285 and XCEL_RS04780)

20. iron (III) dicitrate transport via ABC system
   H2O [cytosol] + ATP [cytosol] + 2 Citrate [extracellular space] + fe3 [extracellular space] -> ADP [cytosol] + Phosphate [cytosol] + H+ [cytosol] + 2 Citrate [cytosol] + fe3 [cytosol]
   Genes: XCEL_RS07015

21. monosaccharide-transporting ATPase, EC 3.6.3.17
   H2O [cytosol] + ATP [cytosol] + Thyminose [extracellular space] -> ADP [cytosol] + Phosphate [cytosol] + H+ [cytosol] + Thyminose [cytosol]
   Genes: XCEL_RS12090 and XCEL_RS12085

22. Inorganic phosphate transporter, EC 2.A.20.-.-
   Phosphate [cytosol] + H+ [cytosol] -> Phosphate [extracellular space] + H+ [extracellular space]
   Genes: XCEL_RS01520

23. ZN2t4
   Zn2+ [cytosol] + H+ [extracellular space] + K+ [extracellular space] <-> Zn2+ [extracellular space] + H+ [cytosol] + K+ [cytosol]
   Genes: XCEL_RS16735

24. Gly-Try ABC transporters, EC 3.A.1.5.-
   H2O [cytosol] + ATP [cytosol] + Gly-Tyr [extracellular space] -> ADP [cytosol] + Phosphate [cytosol] + H+ [cytosol] + Gly-Tyr [cytosol]
   Genes: (XCEL_RS04775 and XCEL_RS04655 and XCEL_RS09265) or (XCEL_RS09275 and XCEL_RS04790) or (XCEL_RS09270 and XCEL_RS04770) or XCEL_RS15915 or (XCEL_RS04755 and XCEL_RS09285 and XCEL_RS04780)

25. Proton sodium antiport
   H+ [cytosol] + Na+ [extracellular space] <-> H+ [extracellular space] + Na+ [cytosol]
   Genes: (XCEL_RS08515 and XCEL_RS04625) or XCEL_RS14010 or XCEL_RS14010

26. cobalt transport in/out via permease (no H+)
   Co2+ [cytosol] <-> Co2+ [extracellular space]
   Genes: XCEL_RS01375

27. arsenobetaine transport in via ABC system
   H2O [cytosol] + ATP [cytosol] + ARSENOBETAINE [extracellular space] -> ADP [cytosol] + Phosphate [cytosol] + H+ [cytosol] + ARSENOBETAINE [cytosol]
   Genes: XCEL_RS12740

28. L-methionine S-oxide transport via ABC system
   H2O [cytosol] + ATP [cytosol] + L-Methionine S-oxide [extracellular space] -> ADP [cytosol] + Phosphate [cytosol] + H+ [cytosol] + L-Methionine S-oxide [cytosol]
   Genes: XCEL_RS01265 and XCEL_RS03655 and XCEL_RS01275 and XCEL_RS03675

29. oligopeptide-transporting ATPase, EC 3.6.3.23, 3.A.1.5.-
   H2O [cytosol] + ATP [cytosol] + Ala-Leu [extracellular space] -> ADP [cytosol] + Phosphate [cytosol] + H+ [cytosol] + Ala-Leu [cytosol]
   Genes: (XCEL_RS09265 and XCEL_RS04775 and XCEL_RS04655) or (XCEL_RS09275 and XCEL_RS04790) or (XCEL_RS09270 and XCEL_RS04770) or XCEL_RS15915 or (XCEL_RS04755 and XCEL_RS09285 and XCEL_RS04780)

30. cadminum transport out via antiport
   H+ [extracellular space] + K+ [extracellular space] + Cd2+ [cytosol] <-> H+ [cytosol] + K+ [cytosol] + Cd2+ [extracellular space]
   Genes: XCEL_RS16735

31. cysteate transport via ABC system
   H2O [cytosol] + ATP [cytosol] + L-Cysteate [extracellular space] -> ADP [cytosol] + Phosphate [cytosol] + H+ [cytosol] + L-Cysteate [cytosol]
   Genes: XCEL_RS02200 and XCEL_RS02190 and XCEL_RS02195 and XCEL_RS02145 and XCEL_RS02135 and XCEL_RS02140

32. oligopeptide-transporting ATPase, EC 3.6.3.23
   H2O [cytosol] + ATP [cytosol] + gly-asp-L [extracellular space] -> ADP [cytosol] + Phosphate [cytosol] + H+ [cytosol] + gly-asp-L [cytosol]
   Genes: (XCEL_RS04775 and XCEL_RS04655 and XCEL_RS09265) or (XCEL_RS09275 and XCEL_RS04790) or (XCEL_RS09270 and XCEL_RS04770) or XCEL_RS15915 or (XCEL_RS04755 and XCEL_RS09285 and XCEL_RS04780)

33. nitrate transport in via proton symport
   H+ [extracellular space] + Nitrate [extracellular space] <-> H+ [cytosol] + Nitrate [cytosol]
   Genes: XCEL_RS09140 and XCEL_RS10275

34. MOPS transport via ABC system
   H2O [cytosol] + ATP [cytosol] + MOPS [extracellular space] -> ADP [cytosol] + Phosphate [cytosol] + H+ [cytosol] + MOPS [cytosol]
   Genes: XCEL_RS02200 and XCEL_RS02190 and XCEL_RS02195 and XCEL_RS02145 and XCEL_RS02135 and XCEL_RS02140

35. Hypoxanthine ion-coupled transport
   H+ [extracellular space] + HYXN [extracellular space] <-> H+ [cytosol] + HYXN [cytosol]
   Genes: XCEL_RS12185 and XCEL_RS14685

36. Dipeptide transport via ABC system (gly-pro-L), EC 3.A.1.5.-
   H2O [cytosol] + ATP [cytosol] + gly-pro-L [extracellular space] -> ADP [cytosol] + Phosphate [cytosol] + H+ [cytosol] + gly-pro-L [cytosol]
   Genes: (XCEL_RS04775 and XCEL_RS04655 and XCEL_RS09265) or (XCEL_RS09275 and XCEL_RS04790) or (XCEL_RS09270 and XCEL_RS04770) or XCEL_RS15915 or (XCEL_RS04755 and XCEL_RS09285 and XCEL_RS04780)

37. sulfate transport in via proton symport, EC 2.A.53.-.-
   Sulfate [extracellular space] + H+ [extracellular space] <-> Sulfate [cytosol] + H+ [cytosol]
   Genes: XCEL_RS10480 and XCEL_RS00715

38. cytochrome-c oxidase (H+/e- = 2), EC 1.9.3.1
   0.5 O2 [cytosol] + 6 H+ [cytosol] + 2 Cytochrome c2+ [cytosol] <-> H2O [cytosol] + 4 H+ [extracellular space] + 2 Cytochrome c3+ [cytosol]
   Genes: XCEL_RS10095 and XCEL_RS10135

39. D-ribose transport out via ABC system, EC 3.A.1.2.-
   H2O [cytosol] + ATP [cytosol] + D-Ribose [cytosol] -> ADP [cytosol] + Phosphate [cytosol] + H+ [cytosol] + D-Ribose [extracellular space]
   Genes: XCEL_RS12090 and XCEL_RS12085

40. Gly-Leu ABC transporters, EC 3.A.1.5.-
   H2O [cytosol] + ATP [cytosol] + Gly-Leu [extracellular space] -> ADP [cytosol] + Phosphate [cytosol] + H+ [cytosol] + Gly-Leu [cytosol]
   Genes: (XCEL_RS09265 and XCEL_RS04775 and XCEL_RS04655) or (XCEL_RS09275 and XCEL_RS04790) or (XCEL_RS09270 and XCEL_RS04770) or XCEL_RS15915 or (XCEL_RS04755 and XCEL_RS09285 and XCEL_RS04780)

41. Biotin ABC transporter
   H2O [cytosol] + ATP [cytosol] + BIOT [extracellular space] -> ADP [cytosol] + Phosphate [cytosol] + H+ [cytosol] + BIOT [cytosol]
   Genes: XCEL_RS15415 and XCEL_RS04505

42. O2 transport via diffusion
   O2 [extracellular space] <-> O2 [cytosol]

43. choline transport via proton symport
   H+ [extracellular space] + Choline [extracellular space] <-> H+ [cytosol] + Choline [cytosol]
   Genes: XCEL_RS11370

44. Dipeptide transport via ABC system (gly-glu)
   H2O [cytosol] + ATP [cytosol] + gly-glu-L [extracellular space] -> ADP [cytosol] + Phosphate [cytosol] + H+ [cytosol] + gly-glu-L [cytosol]
   Genes: (XCEL_RS09265 and XCEL_RS04775 and XCEL_RS04655) or (XCEL_RS09275 and XCEL_RS04790) or (XCEL_RS09270 and XCEL_RS04770) or XCEL_RS15915 or (XCEL_RS04755 and XCEL_RS09285 and XCEL_RS04780)

45. oligopeptide-transporting ATPase, EC 3.6.3.23, 3.A.1.5.-
   H2O [cytosol] + ATP [cytosol] + Ala-Gln [extracellular space] -> ADP [cytosol] + Phosphate [cytosol] + H+ [cytosol] + Ala-Gln [cytosol]
   Genes: (XCEL_RS09265 and XCEL_RS04775 and XCEL_RS04655) or (XCEL_RS09275 and XCEL_RS04790) or (XCEL_RS09270 and XCEL_RS04770) or XCEL_RS15915 or (XCEL_RS04755 and XCEL_RS09285 and XCEL_RS04780)

46. Uracil permease, EC 2.A.40.-.-
   H+ [extracellular space] + Uracil [extracellular space] <-> H+ [cytosol] + Uracil [cytosol]
   Genes: XCEL_RS01180

47. Dipeptide transport via ABC system (met-ala), EC 3.A.1.5.-
   H2O [cytosol] + ATP [cytosol] + met-L-ala-L [extracellular space] -> ADP [cytosol] + Phosphate [cytosol] + H+ [cytosol] + met-L-ala-L [cytosol]
   Genes: (XCEL_RS09265 and XCEL_RS04775 and XCEL_RS04655) or (XCEL_RS09275 and XCEL_RS04790) or (XCEL_RS09270 and XCEL_RS04770) or XCEL_RS15915 or (XCEL_RS04755 and XCEL_RS09285 and XCEL_RS04780)

48. Dipeptide transport via ABC system (gly-asn), EC 3.A.1.5.-
   H2O [cytosol] + ATP [cytosol] + gly-asn-L [extracellular space] -> ADP [cytosol] + Phosphate [cytosol] + H+ [cytosol] + gly-asn-L [cytosol]
   Genes: (XCEL_RS04775 and XCEL_RS04655 and XCEL_RS09265) or (XCEL_RS09275 and XCEL_RS04790) or (XCEL_RS09270 and XCEL_RS04770) or XCEL_RS15915 or (XCEL_RS04755 and XCEL_RS09285 and XCEL_RS04780)

49. oligopeptide-transporting ATPase, EC 3.6.3.23, 3.A.1.5.-
   H2O [cytosol] + ATP [cytosol] + Ala-His [extracellular space] -> ADP [cytosol] + Phosphate [cytosol] + H+ [cytosol] + Ala-His [cytosol]
   Genes: (XCEL_RS04775 and XCEL_RS09265 and XCEL_RS04655) or (XCEL_RS09275 and XCEL_RS04790) or (XCEL_RS09270 and XCEL_RS04770) or XCEL_RS15915 or (XCEL_RS04755 and XCEL_RS09285 and XCEL_RS04780)

50. CO2 transporter via diffusion
   CO2 [extracellular space] <-> CO2 [cytosol]

51. chlorideion transport out via diffusion
   Cl- [extracellular space] -> Cl- [cytosol]

52. Copper transport via ABC system
   H2O [cytosol] + ATP [cytosol] + Cu2+ [extracellular space] -> ADP [cytosol] + Phosphate [cytosol] + Cu2+ [cytosol] + H+ [cytosol]
   Genes: XCEL_RS16375 and XCEL_RS10980

53. Copper-transporting ATPase, EC 3.6.3.-, 3.6.3.4, 3.A.3.-.-
   H2O [cytosol] + ATP [cytosol] + Cu2+ [cytosol] -> ADP [cytosol] + Phosphate [cytosol] + Cu2+ [extracellular space] + H+ [cytosol]
   Genes: XCEL_RS16375 and XCEL_RS10980

54. Mg2+-importing ATPase, EC 3.6.3.2, 7.2.2.m
   H2O [cytosol] + ATP [cytosol] + Mg [extracellular space] -> ADP [cytosol] + Phosphate [cytosol] + H+ [cytosol] + Mg [cytosol]

55. magnesium transport in/out via permease (no H+), EC 1.A.35.-.-
   Mg [cytosol] <-> Mg [extracellular space]
   Genes: XCEL_RS01375

Genes: XCEL_RS01265, XCEL_RS03655, XCEL_RS01275, XCEL_RS03675, XCEL_RS16375, XCEL_RS10980, XCEL_RS09265, XCEL_RS04775, XCEL_RS04655, XCEL_RS09275, XCEL_RS04790, XCEL_RS09270, XCEL_RS04770, XCEL_RS15915, XCEL_RS04755, XCEL_RS09285, XCEL_RS04780, XCEL_RS01520, XCEL_RS16080, XCEL_RS13335, XCEL_RS12770, XCEL_RS04485, XCEL_RS04495, XCEL_RS04490, XCEL_RS05835, XCEL_RS02200, XCEL_RS02190, XCEL_RS02195, XCEL_RS02145, XCEL_RS02135, XCEL_RS02140, XCEL_RS11400, XCEL_RS11405, XCEL_RS04945, XCEL_RS10105, XCEL_RS10110, XCEL_RS11415, XCEL_RS11410, XCEL_RS15330, XCEL_RS15325, XCEL_RS15310, XCEL_RS15320, XCEL_RS12740, XCEL_RS07015, XCEL_RS12090, XCEL_RS12085, XCEL_RS16735, XCEL_RS08515, XCEL_RS04625, XCEL_RS14010, XCEL_RS01375, XCEL_RS09140, XCEL_RS10275, XCEL_RS12185, XCEL_RS14685, XCEL_RS10480, XCEL_RS00715, XCEL_RS10095, XCEL_RS10135, XCEL_RS15415, XCEL_RS04505, XCEL_RS11370, XCEL_RS01180

Subsystem: Transport